# O-Antigen repeat unit biosynthesis - Streptococcus equi subsp. zooepidemicus CY
KEGG pathway sequ00542
Organism: Streptococcus equi subsp. zooepidemicus CY (Prokaryotes > Bacteria > Bacilli > Streptococcus)
The steps and any description are KEGG's general ones. This genome's genes are matched to them by orthology.
Class: Metabolism > Glycan biosynthesis and metabolism

Genes:
* Q426_00285: UDP-N-acetylglucosamine:UDP-P N-acetylglucosaminyl-1-P transferase [K02851; EC 2.7.8.33, 2.7.8.35]
